Tyrosine metabolism in Lactiplantibacillus plantarum WCFS1
Subsystem of LPL_RA4 (Devlin-Moyer/macaw), a genome-scale metabolic model of Lactiplantibacillus plantarum WCFS1. It holds 17 reactions and 15 genes.

1. 3-fumarylpyruvate fumarylhydrolase (R01085), EC 3.7.1.5, 3.7.1.20
   H2O + 3-Fumarylpyruvate ⇌ Pyruvate + Fumarate  (system)
   Genes: lp_0931

2. 4-Hydroxyphenylacetaldehyde:NAD+ oxidoreductase (R02695), EC 1.2.1.5, 1.2.1.29, 1.2.1.53
   H2O + NAD+ + 4-Hydroxyphenylacetaldehyde ⇌ NADH + H+ + 4-Hydroxyphenylacetate  (system)
   Genes: lp_0047

3. 4-Hydroxyphenylacetaldehyde:NADP+ oxidoreductase (R02697), EC 1.2.1.5
   H2O + NADP+ + 4-Hydroxyphenylacetaldehyde ⇌ NADPH + H+ + 4-Hydroxyphenylacetate  (system)
   Genes: lp_0047

4. 4-hydroxyphenylacetate,NADH:oxygen oxidoreductase (3-hydroxylating) (R02698), EC 1.14.14.9
   NADH + Oxygen + H+ + 4-Hydroxyphenylacetate ⇌ H2O + NAD+ + 3,4-Dihydroxyphenylacetate  (system)
   Genes: lp_0070

5. 3,4-Dihydroxyphenylacetaldehyde:NAD+ oxidoreductase (R03300), EC 1.2.1.5, 1.2.1.29
   H2O + NAD+ + 3,4-Dihydroxyphenylacetaldehyde ⇌ NADH + H+ + 3,4-Dihydroxyphenylacetate  (system)
   Genes: lp_0047

6. 3,4-Dihydroxyphenylacetaldehyde:NADP+ oxidoreductase (R03302), EC 1.2.1.5
   H2O + NADP+ + 3,4-Dihydroxyphenylacetaldehyde ⇌ NADPH + H+ + 3,4-Dihydroxyphenylacetate  (system)
   Genes: lp_0047

7. 3-Hydroxyphenylacetate,NADH:oxygen oxidoreductase (3-hydroxylating) (R03299), EC 1.14.14.9
   NADH + Oxygen + H+ + 3-Hydroxyphenylacetate → H2O + NAD+ + 3,4-Dihydroxyphenylacetate  (system)
   Genes: lp_0070

8. rxn02883 (R04132), EC 4.2.1.-
   H2O + 2-Oxohept-3-enedioate ⇌ 2,4-Dihydroxyhept-2-enedioate  (system)
   Genes: lp_3666

9. 4-Hydroxyphenylethanol:NAD+ oxidoreductase (R04304), EC 1.1.1.90
   NADH + H+ + 4-Hydroxyphenylacetaldehyde → NAD+ + 4-Hydroxyphenylethanol  (system)
   Genes: lp_3054

10. 3,4-dihydroxyphenylethyleneglycol:NAD+ oxidoreductase (R04880), EC 1.1.1.1
   NAD+ + 3,4-Dihydroxyphenylethyleneglycol ⇌ NADH + H+ + 3,4-Dihydroxymandelaldehyde  (system)
   Genes: lp_1665 or lp_0082 or lp_1939 or lp_0111 or lp_2677 or lp_1521 or lp_3614 or lp_3051 or lp_3662 or lp_0329

11. 3,4-Dihydroxymandelaldehyde:NAD+ oxidoreductase (R04882), EC 1.2.1.5
   H2O + NAD+ + 3,4-Dihydroxymandelaldehyde ⇌ NADH + H+ + 3,4-Dihydroxymandelate  (system)
   Genes: lp_0047

12. 3,4-Dihydroxymandelaldehyde:NADP+ oxidoreductase (R04883), EC 1.2.1.5
   H2O + NADP+ + 3,4-Dihydroxymandelaldehyde ⇌ NADPH + H+ + 3,4-Dihydroxymandelate  (system)
   Genes: lp_0047

13. 3-Methoxy-4-hydroxyphenylacetaldehyde:NAD+ oxidoreductase (R04888), EC 1.2.1.5
   H2O + NAD+ + 3-Methoxy-4-hydroxyphenylacetaldehyde ⇌ NADH + H+ + Homovanillate  (system)
   Genes: lp_0047

14. 3-Methoxy-4-hydroxyphenylacetaldehyde:NADP+ oxidoreductase (R04889), EC 1.2.1.5
   H2O + NADP+ + 3-Methoxy-4-hydroxyphenylacetaldehyde ⇌ NADPH + H+ + Homovanillate  (system)
   Genes: lp_0047

15. 3-Methoxy-4-hydroxyphenylglycolaldehyde:NAD+ oxidoreductase (R04891), EC 1.2.1.5
   H2O + NAD+ + 3-Methoxy-4-hydroxyphenylglycolaldehyde ⇌ NADH + H+ + 3-Methoxy-4-hydroxymandelate  (system)
   Genes: lp_0047

16. 3-Methoxy-4-hydroxyphenylglycolaldehyde:NADP+ oxidoreductase (R04892), EC 1.2.1.5
   H2O + NADP+ + 3-Methoxy-4-hydroxyphenylglycolaldehyde ⇌ NADPH + H+ + 3-Methoxy-4-hydroxymandelate  (system)
   Genes: lp_0047

17. 2,4-dihydroxyhept-2-enedioate hydro-lyase (R06897), EC 4.2.1.-
   H2O + 2-Hydroxyhepta-2,4-dienedioate → 2,4-Dihydroxyhept-2-enedioate  (system)
   Genes: lp_3666